# Pyruvate metabolism - Clostridium kluyveri NBRC 12016
KEGG pathway ckr00620
Organism: Clostridium kluyveri NBRC 12016 (Prokaryotes > Bacteria > Clostridia > Clostridium)
The steps and any description are KEGG's general ones. This genome's genes are matched to them by orthology.
Class: Metabolism > Carbohydrate metabolism

[Pyruvate oxidation, pyruvate => acetyl-CoA (module M00307, complete in this genome)]
1. Pyruvate + Thiamin diphosphate => 2-(alpha-Hydroxyethyl)thiamine diphosphate. Reaction R00014. No gene is listed for this step.
2. 2-(alpha-Hydroxyethyl)thiamine diphosphate + Enzyme N6-(lipoyl)lysine => [Dihydrolipoyllysine-residue acetyltransferase] S-acetyldihydrolipoyllysine + Thiamin diphosphate. Reaction R03270. No gene is listed for this step.
3. [Dihydrolipoyllysine-residue acetyltransferase] S-acetyldihydrolipoyllysine <=> Acetyl-CoA + Enzyme N6-(dihydrolipoyl)lysine. Acetyl-CoA + Enzyme N6-(dihydrolipoyl)lysine <=> CoA + [Dihydrolipoyllysine-residue acetyltransferase] S-acetyldihydrolipoyllysine (R02569, EC 2.3.1.12). Catalysed by pyruvate dehydrogenase E2 component (dihydrolipoyllysine-residue acetyltransferase): CKR_1998.
- Alternative to steps 1-3: Pyruvate => Acetyl-CoA. Pyruvate + CoA + NAD+ <=> Acetyl-CoA + CO2 + NADH + H+ (R00209, EC 1.2.1.104). Catalysed by dihydrolipoyl dehydrogenase: CKR_1642, CKR_1997; pyruvate dehydrogenase E2 component (dihydrolipoyllysine-residue acetyltransferase): CKR_1998. Alternatively: 2 Reduced ferredoxin + Acetyl-CoA + CO2 + 2 H+ <=> 2 Oxidized ferredoxin + Pyruvate + CoA (R01196, EC 1.2.7.1). Catalysed by pyruvate ferredoxin oxidoreductase alpha subunit: CKR_2647; pyruvate ferredoxin oxidoreductase beta subunit: CKR_2646; pyruvate ferredoxin oxidoreductase delta subunit: CKR_2648; pyruvate ferredoxin oxidoreductase gamma subunit: CKR_2649; pyruvate-ferredoxin/flavodoxin oxidoreductase: CKR_1877, CKR_2945. Alternatively: Pyruvate + CoA + Oxidized flavodoxin <=> Acetyl-CoA + CO2 + Reduced flavodoxin (R10866, EC 1.2.8.1). Catalysed by pyruvate-ferredoxin/flavodoxin oxidoreductase: CKR_1877, CKR_2945.
4. Enzyme N6-(dihydrolipoyl)lysine <=> Enzyme N6-(lipoyl)lysine. Enzyme N6-(dihydrolipoyl)lysine + NAD+ <=> Enzyme N6-(lipoyl)lysine + NADH + H+ (R07618, EC 1.8.1.4). Catalysed by dihydrolipoyl dehydrogenase: CKR_1642, CKR_1997.

[Phosphate acetyltransferase-acetate kinase pathway, acetyl-CoA => acetate (module M00579, complete in this genome)]
1. Acetyl-CoA <=> Acetyl phosphate. Acetyl-CoA + Orthophosphate <=> CoA + Acetyl phosphate (R00230, EC 2.3.1.8). Catalysed by phosphate acetyltransferase: CKR_1286; putative phosphotransacetylase: CKR_0759.
2. Acetyl phosphate <=> Acetate. ATP + Acetate <=> ADP + Acetyl phosphate (R00315, EC 2.7.2.1). Catalysed by acetate kinase: CKR_1287.

[Further reactions]
- Pyruvate <=> Phosphoenolpyruvate. ATP + Pyruvate + Orthophosphate <=> AMP + Phosphoenolpyruvate + Diphosphate (R00206, EC 2.7.9.1). Catalysed by pyruvate, orthophosphate dikinase: CKR_0833.
- Phosphoenolpyruvate => Pyruvate. ATP + Pyruvate <=> ADP + Phosphoenolpyruvate (R00200, EC 2.7.1.40). Catalysed by pyruvate kinase: CKR_3137.
- Acetyl-CoA + Formate <=> Pyruvate. Acetyl-CoA + Formate <=> CoA + Pyruvate (R00212, EC 2.3.1.54). Catalysed by formate C-acetyltransferase: CKR_1008.
- Acetyl-CoA => Acetoacetyl-CoA. 2 Acetyl-CoA <=> CoA + Acetoacetyl-CoA (R00238, EC 2.3.1.9). Catalysed by acetyl-CoA C-acetyltransferase: CKR_3261, CKR_3262, CKR_3263.
- Acetyl-CoA => (R)-2-Hydroxybutane-1,2,4-tricarboxylate. Acetyl-CoA + H2O + 2-Oxoglutarate <=> (R)-2-Hydroxybutane-1,2,4-tricarboxylate + CoA (R00271, EC 2.3.3.14). Catalysed by homocitrate synthase NifV: CKR_1630, CKR_1631.
- (S)-Malate <=> Pyruvate. (S)-Malate + NAD+ <=> Pyruvate + CO2 + NADH + H+ (R00214, EC 1.1.1.38). Catalysed by malate dehydrogenase (oxaloacetate-decarboxylating): CKR_2124.
- Pyruvate => Oxaloacetate. ATP + Pyruvate + HCO3- <=> ADP + Orthophosphate + Oxaloacetate (R00344, EC 6.4.1.1). Catalysed by pyruvate carboxylase: CKR_0392.
- Acetate <=> Acetyl-CoA. Succinyl-CoA + Acetate <=> Acetyl-CoA + Succinate (R10343, EC 2.8.3.18). Catalysed by succinyl-CoA:acetate CoA-transferase: CKR_2664.
- Acetyl-CoA => Malonyl-CoA. ATP + Acetyl-CoA + HCO3- <=> ADP + Orthophosphate + Malonyl-CoA (R00742, EC 6.4.1.2). Catalysed by acetyl-CoA carboxylase, biotin carboxylase subunit: CKR_0086; acetyl-CoA carboxylase carboxyl transferase subunit alpha: CKR_0088; acetyl-CoA carboxylase carboxyl transferase subunit beta: CKR_0087; acetyl-CoA carboxylase biotin carboxyl carrier protein: CKR_0084.
- Acetyl-CoA => alpha-Isopropylmalate. alpha-Isopropylmalate + CoA <=> Acetyl-CoA + 3-Methyl-2-oxobutanoic acid + H2O (R01213, EC 2.3.3.13). Catalysed by 2-isopropylmalate synthase: CKR_1895, CKR_0037.
- Oxaloacetate <=> Phosphoenolpyruvate. ATP + Oxaloacetate <=> ADP + Phosphoenolpyruvate + CO2 (R00341, EC 4.1.1.49). Catalysed by phosphoenolpyruvate carboxykinase (ATP): CKR_2394.
- Phosphoenolpyruvate => Pyruvate. Nucleoside triphosphate + Pyruvate <=> NDP + Phosphoenolpyruvate (R02320, EC 2.7.1.40). Catalysed by pyruvate kinase: CKR_3137.
- (S)-Malate <=> Fumarate. (S)-Malate <=> Fumarate + H2O (R01082, EC 4.2.1.2). Catalysed by fumarate hydratase subunit alpha: CKR_0254; fumarate hydratase subunit beta: CKR_0255.
- (S)-Lactate <=> Pyruvate. (S)-Lactate + NAD+ <=> Pyruvate + NADH + H+ (R00703, EC 1.1.1.27). Catalysed by L-lactate dehydrogenase: CKR_1277.
- Acetaldehyde <=> Acetyl-CoA. Acetaldehyde + CoA + NAD+ <=> Acetyl-CoA + NADH + H+ (R00228, EC 1.2.1.10). Catalysed by acetaldehyde dehydrogenase (acetylating): CKR_0977, CKR_0979; acetaldehyde dehydrogenase / alcohol dehydrogenase: CKR_1499, CKR_0980.
- Acetaldehyde <=> Acetate. Acetaldehyde + NAD+ + H2O <=> Acetate + NADH + H+ (R00710, EC 1.2.1.3). Catalysed by aldehyde dehydrogenase (NAD+): CKR_1943.
- Ethanol <=> Acetaldehyde. Ethanol + NAD+ <=> Acetaldehyde + NADH + H+ (R00754, EC 1.1.1.1). Catalysed by acetaldehyde dehydrogenase / alcohol dehydrogenase: CKR_1499, CKR_0980; alcohol dehydrogenase: CKR_0970, CKR_3030, CKR_2631, CKR_2650, CKR_2624.
- (R)-S-Lactoylglutathione => (R)-Lactate. (R)-S-Lactoylglutathione + H2O <=> Glutathione + (R)-Lactate (R01736, EC 3.1.2.6). Catalysed by hydroxyacylglutathione hydrolase: CKR_2769, CKR_2262, CKR_2930, CKR_1604.
- (R)-S-Lactoylglutathione <=> Methylglyoxal. (R)-S-Lactoylglutathione <=> Glutathione + Methylglyoxal (R02530, EC 4.4.1.5). Catalysed by lactoylglutathione lyase: CKR_1044.

[Modules complete in this genome]
- Phosphate acetyltransferase-acetate kinase pathway, acetyl-CoA => acetate (M00579)
- Pyruvate oxidation, pyruvate => acetyl-CoA (M00307)
